streptorubin B biosynthesis in an organism or community that the file does not name
Subsystem of GCA_010120595.1 (dienerlab/2026_strain_course), a genome-scale metabolic model of an organism or community that the file does not name. It holds 46 reactions and 6 genes.

1. Dodecanoyl-[acyl-carrier protein]:malonyl-CoA C-acyltransferase(decarboxylating, oxoacyl- and enoyl-reducing), EC 1.3.1.9
   H+ + NADH + (2E)-Dodecenoyl-[acp] -> NAD + Dodecanoyl-ACP  (cytosol)
   Genes: CP038020_1_1781 or CP038020_1_848

2. dodecanoyl-[acyl-carrier-protein]:malonyl-[acyl-carrier-protein] C-acyltransferase (decarboxylating), EC 2.3.1.180
   H+ + Dodecanoyl-ACP + Malonyl-acyl-carrierprotein- -> CO2 + 3-oxotetradecanoyl-acp + ACP  (cytosol)
   Genes: CP038020_1_1781 or CP038020_1_846 or CP038020_1_850 or CP038020_1_851

3. acetyl-CoA:[acyl-carrier-protein] S-acetyltransferase, EC 2.3.1.180
   Acetyl-CoA + ACP <-> CoA + Acetyl-ACP  (cytosol)
   Genes: CP038020_1_1781 or CP038020_1_846 or CP038020_1_850

4. Acyl-[acyl-carrier-protein]:malonyl-[acyl-carrier-protein] C-acyltransferase (decarboxylating), EC 2.3.1.180
   H+ + Malonyl-acyl-carrierprotein- + Acetyl-ACP -> CO2 + Acetoacetyl-ACP + ACP  (cytosol)
   Genes: CP038020_1_1781 or CP038020_1_846 or CP038020_1_850 or CP038020_1_851

5. (3R)-3-Hydroxybutanoyl-[acyl-carrier-protein] hydro-lyase, EC 4.2.1.59
   (R)-3-Hydroxybutanoyl-[acyl-carrier protein] -> H2O + But-2-enoyl-[acyl-carrier protein]  (cytosol)
   Genes: CP038020_1_853

6. Butyryl-[acyl-carrier protein]:malonyl-CoA C-acyltransferase(decarboxylating, oxoacyl- and enoyl-reducing), EC 1.3.1.9
   H+ + NADH + But-2-enoyl-[acyl-carrier protein] -> NAD + Butyryl-ACP  (cytosol)
   Genes: CP038020_1_1781 or CP038020_1_848

7. butyryl-[acyl-carrier protein]:malonyl-[acyl-carrier-protein] C-acyltransferase (decarboxylating), EC 2.3.1.180
   H+ + Butyryl-ACP + Malonyl-acyl-carrierprotein- -> CO2 + 3-Oxohexanoyl-[acp] + ACP  (cytosol)
   Genes: CP038020_1_1781 or CP038020_1_846 or CP038020_1_850 or CP038020_1_851

8. 3-hydroxyacyl-[acyl-carrier-protein] dehydratase (n-C4:0), EC 4.2.1.59
   (R)-3-Hydroxyacyl-[acyl-carrier protein] <-> H2O + But-2-enoyl-[acyl-carrier protein]  (cytosol)
   Genes: CP038020_1_853

9. (3R)-3-Hydroxybutanoyl-[acyl-carrier-protein] hydro-lyase, EC 4.2.1.59
   D-3-Hydroxyhexanoyl-[acp] <-> H2O + (2E)-Hexenoyl-[acp]  (cytosol)
   Genes: CP038020_1_1781 or CP038020_1_850 or CP038020_1_853

10. Hexanoyl-[acyl-carrier protein]:malonyl-CoA C-acyltransferase(decarboxylating, oxoacyl- and enoyl-reducing), EC 1.3.1.9
   H+ + NADH + (2E)-Hexenoyl-[acp] -> NAD + Hexanoyl-ACP  (cytosol)
   Genes: CP038020_1_1781 or CP038020_1_848

11. hexanoyl-[acyl-carrier protein]:malonyl-[acyl-carrier-protein] C-acyltransferase (decarboxylating), EC 2.3.1.180
   H+ + Hexanoyl-ACP + Malonyl-acyl-carrierprotein- -> CO2 + 3-oxooctanoyl-acp + ACP  (cytosol)
   Genes: CP038020_1_1781 or CP038020_1_846 or CP038020_1_850 or CP038020_1_851

12. (3R)-3-Hydroxypalmitoyl-[acyl-carrier-protein] hydro-lyase, EC 4.2.1.59
   R-3-hydroxypalmitoyl-acyl-carrierprotein- <-> H2O + (2E)-Hexadecenoyl-[acp]  (cytosol)
   Genes: CP038020_1_1781 or CP038020_1_850 or CP038020_1_853

13. Hexadecanoyl-[acyl-carrier protein]:malonyl-CoA C-acyltransferase(decarboxylating, oxoacyl- and enoyl-reducing), EC 1.3.1.9
   H+ + NADH + (2E)-Hexadecenoyl-[acp] -> NAD + hexadecanoyl-acp  (cytosol)
   Genes: CP038020_1_1781 or CP038020_1_848

14. trans hexadecenoyl-[acp] reductase, EC 1.3.1.9
   H+ + NADH + (2E)-Hexadecenoyl-[acp] -> NAD + Palmitoyl-ACP  (cytosol)
   Genes: CP038020_1_848

15. 3-oxoacyl-[acyl-carrier-protein] synthase (n-C18:0), EC 2.3.1.179, 2.3.1.41
   H+ + Malonyl-acyl-carrierprotein- + Palmitoyl-ACP -> CO2 + ACP + 3-Oxooctadecanoyl-[acyl-carrier protein]  (cytosol)
   Genes: CP038020_1_851

16. (3R)-3-Hydroxybutanoyl-[acyl-carrier-protein] hydro-lyase, EC 4.2.1.59
   (R)-3-Hydroxydecanoyl-[acyl-carrier protein] <-> H2O + (2E)-Decenoyl-[acp]  (cytosol)
   Genes: CP038020_1_1781 or CP038020_1_850 or CP038020_1_853

17. Decanoyl-[acyl-carrier protein]:malonyl-CoA C-acyltransferase(decarboxylating, oxoacyl- and enoyl-reducing), EC 1.3.1.9
   H+ + NADH + (2E)-Decenoyl-[acp] -> NAD + Decanoyl-ACP  (cytosol)
   Genes: CP038020_1_1781 or CP038020_1_848

18. Decanoyl-[acyl-carrier protein]:malonyl-[acyl-carrier-protein] C-acyltransferase (decarboxylating), EC 2.3.1.180
   H+ + Decanoyl-ACP + Malonyl-acyl-carrierprotein- -> CO2 + 3-oxododecanoyl-acp + ACP  (cytosol)
   Genes: CP038020_1_1781 or CP038020_1_846 or CP038020_1_850 or CP038020_1_851

19. (3R)-3-Hydroxybutanoyl-[acyl-carrier-protein] hydro-lyase, EC 4.2.1.59
   (R)-3-Hydroxyoctanoyl-[acyl-carrier protein] -> H2O + (2E)-Octenoyl-[acp]  (cytosol)
   Genes: CP038020_1_1781 or CP038020_1_850 or CP038020_1_853

20. Octanoyl-[acyl-carrier protein]:malonyl-CoA C-acyltransferase(decarboxylating, oxoacyl- and enoyl-reducing), EC 1.3.1.9
   H+ + NADH + (2E)-Octenoyl-[acp] -> NAD + Octanoyl-ACP  (cytosol)
   Genes: CP038020_1_1781 or CP038020_1_848

21. Octanoyl-[acyl-carrier protein]:malonyl-[acyl-carrier-protein] C-acyltransferase (decarboxylating), EC 2.3.1.180
   H+ + Octanoyl-ACP + Malonyl-acyl-carrierprotein- -> CO2 + 3-oxodecanoyl-acp + ACP  (cytosol)
   Genes: CP038020_1_1781 or CP038020_1_846 or CP038020_1_850 or CP038020_1_851

22. (3R)-3-Hydroxypalmitoyl-[acyl-carrier-protein] hydro-lyase, EC 4.2.1.59
   HMA <-> H2O + (2E)-Tetradecenoyl-[acp]  (cytosol)
   Genes: CP038020_1_1781 or CP038020_1_850 or CP038020_1_853

23. Tetradecanoyl-[acyl-carrier protein]:malonyl-CoA C-acyltransferase(decarboxylating, oxoacyl- and enoyl-reducing), EC 1.3.1.9
   H+ + NADH + (2E)-Tetradecenoyl-[acp] -> NAD + Myristoyl-ACP  (cytosol)
   Genes: CP038020_1_1781 or CP038020_1_848

24. Tetradecanoyl-[acyl-carrier protein]:malonyl-[acyl-carrier-protein] C-acyltransferase (decarboxylating), EC 2.3.1.180
   H+ + Myristoyl-ACP + Malonyl-acyl-carrierprotein- -> CO2 + 3-oxohexadecanoyl-acp + ACP  (cytosol)
   Genes: CP038020_1_1781 or CP038020_1_846 or CP038020_1_850 or CP038020_1_851

25. acyl-[acyl-carrier-protein]:NAD+ oxidoreductase, EC 1.3.1.9
   H+ + NADH + trans-2,3-Dehydroacyl-[acyl-carrier protein] -> NAD + Acyl-[acyl-carrier protein]  (cytosol)
   Genes: CP038020_1_848

26. (3R)-3-Hydroxypalmitoyl-[acyl-carrier protein] hydro-lyase, EC 4.2.1.59
   R-3-hydroxypalmitoyl-acyl-carrierprotein- <-> H2O + 2-Hexadecenoyl-[acyl-carrier protein]  (cytosol)
   Genes: CP038020_1_853

27. rxn07579, EC 1.3.1.9
   H+ + NADH + (2E)-Octadecenoyl-[acp] -> NAD + Stearoyl-[acyl-carrier protein]  (cytosol)
   Genes: CP038020_1_848

28. 3-hydroxyacyl-[acyl-carrier-protein] dehydratase (n-C12:1), EC 4.2.1.59
   (R)-3-hydroxy-cis-dodec-5-enoyl-[acyl-carrier protein] -> H2O + trans-3-cis-5-dodecenoyl-[acyl-carrier protein]  (cytosol)
   Genes: CP038020_1_853

29. enoyl-[acyl-carrier-protein] reductase (NADH) (n-C12:1), EC 1.3.1.9
   H+ + NADH + trans-3-cis-5-dodecenoyl-[acyl-carrier protein] <-> NAD + cis-dodec-5-enoyl-[acyl-carrier protein]  (cytosol)
   Genes: CP038020_1_848

30. 3-oxoacyl-[acyl-carrier-protein] synthase (n-C14:1), EC 2.3.1.179, 2.3.1.41
   H+ + Malonyl-acyl-carrierprotein- + cis-dodec-5-enoyl-[acyl-carrier protein] -> CO2 + ACP + 3-oxo-cis-myristol-7-eoyl-[acyl-carrier protein]  (cytosol)
   Genes: CP038020_1_851

31. 3-hydroxyacyl-[acyl-carrier-protein] dehydratase (n-C14:1), EC 4.2.1.59
   (R)-3-hydroxy-cis-myristol-7-eoyl-[acyl-carrier protein] -> H2O + trans-3-cis-7-myristoleoyl-[acyl-carrier protein]  (cytosol)
   Genes: CP038020_1_853

32. enoyl-[acyl-carrier-protein] reductase (NADH) (n-C14:1), EC 1.3.1.9
   H+ + NADH + trans-3-cis-7-myristoleoyl-[acyl-carrier protein] <-> NAD + Tetradecenoyl-ACP  (cytosol)
   Genes: CP038020_1_848

33. 3-oxoacyl-[acyl-carrier-protein] synthase (n-C16:1), EC 2.3.1.179, 2.3.1.41
   H+ + Malonyl-acyl-carrierprotein- + Tetradecenoyl-ACP -> CO2 + ACP + 3-oxo-cis-palm-9-eoyl-[acyl-carrier protein]  (cytosol)
   Genes: CP038020_1_851

34. 3-hydroxyacyl-[acyl-carrier-protein] dehydratase (n-C16:1), EC 4.2.1.59
   (R)-3-hydroxy-cis-palm-9-eoyl-[acyl-carrier protein] -> H2O + trans-3-cis-9-palmitoleoyl-[acyl-carrier protein]  (cytosol)
   Genes: CP038020_1_853

35. enoyl-[acyl-carrier-protein] reductase (NADH) (n-C16:1), EC 1.3.1.9
   H+ + NADH + trans-3-cis-9-palmitoleoyl-[acyl-carrier protein] <-> NAD + Hexadecenoyl-ACP  (cytosol)
   Genes: CP038020_1_848

36. 3-oxoacyl-[acyl-carrier-protein] synthase (n-C18:1), EC 2.3.1.179, 2.3.1.41
   H+ + Malonyl-acyl-carrierprotein- + Hexadecenoyl-ACP -> CO2 + ACP + 3-oxo-cis-vacc-11-enoyl-[acyl-carrier protein]  (cytosol)
   Genes: CP038020_1_851

37. 3-hydroxyacyl-[acyl-carrier-protein] dehydratase (n-C18:0), EC 4.2.1.59
   R-3-Hydroxyoctadecanoyl-acyl-carrierprotein- -> H2O + trans-octadec-2-enoyl-[acyl-carrier protein]  (cytosol)
   Genes: CP038020_1_853

38. 3-hydroxyacyl-[acyl-carrier-protein] dehydratase (n-C18:1), EC 4.2.1.59
   (R)-3-hydroxy-cis-vacc-11-enoyl-[acyl-carrier protein] -> H2O + trans-3-cis-11-vacceoyl-[acyl-carrier protein]  (cytosol)
   Genes: CP038020_1_853

39. enoyl-[acyl-carrier-protein] reductase (NADH) (n-C18:1), EC 1.3.1.9
   H+ + NADH + trans-3-cis-11-vacceoyl-[acyl-carrier protein] <-> NAD + Octadecenoyl-ACP  (cytosol)
   Genes: CP038020_1_848

40. 3-oxoacyl-[acyl-carrier-protein] synthase (n-C12:1), EC 2.3.1.179, 2.3.1.41
   H+ + Malonyl-acyl-carrierprotein- + cis-dec-3-enoyl-[acyl-carrier protein] -> CO2 + ACP + 3-oxo-cis-dodec-5-enoyl-[acyl-carrier protein]  (cytosol)
   Genes: CP038020_1_851

41. beta-ketoacyl-ACP synthase (2), EC 2.3.1.180
   H+ + Acetyl-CoA + Malonyl-acyl-carrierprotein- -> CO2 + CoA + Acetoacetyl-ACP  (cytosol)
   Genes: CP038020_1_846

42. b-ketoacyl synthetase (Iso-C14:0), EC 2.3.1.179, 2.3.1.41
   12 H+ + 8 NADPH + 4 Malonyl-acyl-carrierprotein- + Iso-C6:0 ACP -> 4 H2O + 4 CO2 + 8 NADP + 4 ACP + Iso-C14:0 ACP  (cytosol)
   Genes: CP038020_1_851

43. b-ketoacyl synthetase (Iso-C15:0), EC 2.3.1.179, 2.3.1.41
   12 H+ + 8 NADPH + 4 Malonyl-acyl-carrierprotein- + Iso-C7:0 ACP -> 4 H2O + 4 CO2 + 8 NADP + 4 ACP + iso-C15:0 ACP  (cytosol)
   Genes: CP038020_1_851

44. b-ketoacyl synthetase (C15:0), EC 2.3.1.179, 2.3.1.41
   15 H+ + 10 NADPH + 5 Malonyl-acyl-carrierprotein- + Fatty Acid (n-C5:0 ACP) -> 5 H2O + 5 CO2 + 10 NADP + 5 ACP + pentadecanoyl-ACP (n-C15:0ACP)  (cytosol)
   Genes: CP038020_1_851

45. b-ketoacyl synthetase (Iso-C16:0), EC 2.3.1.179, 2.3.1.41
   15 H+ + 10 NADPH + 5 Malonyl-acyl-carrierprotein- + Iso-C6:0 ACP -> 5 H2O + 5 CO2 + 10 NADP + 5 ACP + Iso-C16:0 ACP  (cytosol)
   Genes: CP038020_1_851

46. b-ketoacyl synthetase (C17:0), EC 2.3.1.179, 2.3.1.41
   18 H+ + 12 NADPH + 6 Malonyl-acyl-carrierprotein- + Fatty Acid (n-C5:0 ACP) -> 6 H2O + 6 CO2 + 12 NADP + 6 ACP + heptadecanoyl-ACP (n-C17:0ACP)  (cytosol)
   Genes: CP038020_1_851

Genes: CP038020_1_1781, CP038020_1_848, CP038020_1_853, CP038020_1_850, CP038020_1_846, CP038020_1_851